Pathway: Cobalamin transport and metabolism - Afipia carboxidovorans OM5 (Goettingen)
KEGG pathway ocg04980
Organism: Afipia carboxidovorans OM5 (Goettingen) (Prokaryotes > Bacteria > Alphaproteobacteria > Afipia)
The steps and any description are KEGG's general ones. This genome's genes are matched to them by orthology.
Class: Organismal Systems > Digestive system

[Interactions and regulation (reference wiring, genes placed by orthology)]
OCA5_c31990 [MMAB] activates Cob(II)alamin by binding.

[Genes]
OCA5_c31990: Cob(I)yrinic acid a,c-diamide adenosyltransferase [K00798; EC 2.5.1.17]
metH (OCA5_c06930): methionine synthase MetH [K00548; EC 2.1.1.13]
